Streptomycin biosynthesis in an organism or community that the file does not name
Subsystem of unknown_taxon_SEED_model (freiburgermsu/CommScores), a genome-scale metabolic model of an organism or community that the file does not name. It holds 7 reactions and 32 genes.
The model file names no subsystems; reactions are grouped by the subsystem or pathway that their identifiers have in BiGG, VMH, KEGG or MetaCyc, so a group may be only a fragment of its pathway.

1. dTTP:alpha-D-glucose-1-phosphate thymidylyltransferase (rxn01675_c0), EC 2.7.7.24
   Glucose-1-phosphate + TTP => PPi + dTDPglucose  (cytosol)
   Genes: PK_S18_assembly.RAST.CDS.2136 or PK_S18_assembly.RAST.CDS.2136_mRNA or PK_S18_assembly.RAST.CDS.2721 or PK_S18_assembly.RAST.CDS.2721_mRNA

2. dTDPglucose 4,6-hydro-lyase (rxn01997_c0), EC 4.2.1.46
   dTDPglucose => H2O + dTDP-4-oxo-6-deoxy-D-glucose  (cytosol)
   Genes: PK_S18_assembly.RAST.CDS.2137 or PK_S18_assembly.RAST.CDS.2137_mRNA or PK_S18_assembly.RAST.CDS.2723 or PK_S18_assembly.RAST.CDS.2723_mRNA or PK_S18_assembly.RAST.CDS.5835 or PK_S18_assembly.RAST.CDS.5835_mRNA

3. dTDP-4-dehydro-6-deoxy-D-glucose 3,5-epimerase (rxn02000_c0), EC 5.1.3.13
   dTDP-4-oxo-6-deoxy-D-glucose <=> dTDP-4-oxo-L-rhamnose  (cytosol)
   Genes: PK_S18_assembly.RAST.CDS.2135 or PK_S18_assembly.RAST.CDS.2135_mRNA or PK_S18_assembly.RAST.CDS.2714 or PK_S18_assembly.RAST.CDS.2714_mRNA

4. dTDP-6-deoxy-L-mannose:NADP+ 4-oxidoreductase (rxn02003_c0), EC 1.1.1.133
   NADP + dTDP-rhamnose <=> NADPH + H+ + dTDP-4-oxo-L-rhamnose  (cytosol)
   Genes: PK_S18_assembly.RAST.CDS.2134 or PK_S18_assembly.RAST.CDS.2134_mRNA or PK_S18_assembly.RAST.CDS.2722 or PK_S18_assembly.RAST.CDS.2722_mRNA or PK_S18_assembly.RAST.CDS.5023 or PK_S18_assembly.RAST.CDS.5023_mRNA

5. 1D myo Inositol 3 phosphate phosphohydrolase (rxn00883_c0), EC 3.1.3.25
   H2O + Inositol 3-phosphate => Phosphate + L-Inositol  (cytosol)
   Genes: PK_S18_assembly.RAST.CDS.2375 or PK_S18_assembly.RAST.CDS.2375_mRNA

6. myo-Inositol:NAD+ 2-oxidoreductase (rxn00879_c0), EC 1.1.1.18
   NAD + L-Inositol <=> NADH + H+ + 2-Inosose  (cytosol)
   Genes: (PK_S18_assembly.RAST.CDS.3607 or PK_S18_assembly.RAST.CDS.3607_mRNA or PK_S18_assembly.RAST.CDS.4325 or PK_S18_assembly.RAST.CDS.4325_mRNA or PK_S18_assembly.RAST.CDS.4760 or PK_S18_assembly.RAST.CDS.4760_mRNA) or (PK_S18_assembly.RAST.CDS.5420 or PK_S18_assembly.RAST.CDS.5420_mRNA)

7. ATP:D-glucose 6-phosphotransferase (rxn00216_c0), EC 2.7.1.1, 2.7.1.2
   ATP + D-Glucose <=> ADP + H+ + D-glucose-6-phosphate  (cytosol)
   Genes: PK_S18_assembly.RAST.CDS.3143 or PK_S18_assembly.RAST.CDS.3143_mRNA